# Metabolic pathways - Aureimonas altamirensis (part 2 of 6)
KEGG pathway aalm01100
Organism: Aureimonas altamirensis (Prokaryotes > Bacteria > Alphaproteobacteria > Aureimonas)
Genes are placed on KEGG's reference pathway by orthology. The organism may not use every step.
Only part of this genome's gene assignments is listed here.

## Lycopene biosynthesis, geranylgeranyl-PP => lycopene (module M00097, complete in this genome)
1) Geranylgeranyl diphosphate <=> Prephytoene diphosphate. 2 Geranylgeranyl diphosphate <=> Diphosphate + Prephytoene diphosphate (R02065, EC 2.5.1.32). Catalysed by 15-cis-phytoene synthase: LUX29_11230.
2) Prephytoene diphosphate <=> 15-cis-Phytoene. Prephytoene diphosphate <=> Diphosphate + 15-cis-Phytoene (R04218, EC 2.5.1.32). Catalysed by 15-cis-phytoene synthase: LUX29_11230.
3) 15-cis-Phytoene <=> 15,9'-dicis-Phytofluene. Reaction R09653.
4) 15,9'-dicis-Phytofluene <=> 9,15,9'-tricis-zeta-Carotene. Reaction R09654.
5) 9,15,9'-tricis-zeta-Carotene <=> 9,9'-dicis-zeta-Carotene. Reaction R09655.
6) 9,9'-dicis-zeta-Carotene <=> 7,9,9'-tricis-Neurosporene. Reaction R09656.
7) 7,9,9'-tricis-Neurosporene <=> 7,9,7',9'-tetracis-Lycopene. Reaction R09658.
8) 7,9,7',9'-tetracis-Lycopene <=> Lycopene. Reaction R07512.
9) From the product of step 2: 15-cis-Phytoene <=> all-trans-Phytofluene. 15-cis-Phytoene + Acceptor <=> all-trans-Phytofluene + Reduced acceptor (R09692, EC 1.3.99.28, 1.3.99.29, 1.3.99.31). Catalysed by phytoene desaturase: LUX29_07830.
10) all-trans-Phytofluene <=> all-trans-zeta-Carotene. all-trans-Phytofluene + Acceptor <=> all-trans-zeta-Carotene + Reduced acceptor (R04787, EC 1.3.99.28, 1.3.99.29, 1.3.99.31). Catalysed by phytoene desaturase: LUX29_07830.
11) all-trans-zeta-Carotene <=> all-trans-Neurosporene. all-trans-zeta-Carotene + Reduced acceptor + Oxygen <=> all-trans-Neurosporene + 2 H2O + Acceptor (R04798, EC 1.3.99.26, 1.3.99.28, 1.3.99.31). Catalysed by phytoene desaturase: LUX29_07830.
12) all-trans-Neurosporene <=> Lycopene. all-trans-Neurosporene + Reduced acceptor + Oxygen <=> Lycopene + Acceptor + 2 H2O (R04800, EC 1.3.99.26, 1.3.99.31). Catalysed by phytoene desaturase: LUX29_07830.

## Trehalose biosynthesis, D-glucose-1P => trehalose (module M00565, complete in this genome)
1) D-Glucose 1-phosphate <=> ADP-glucose. ATP + D-Glucose 1-phosphate <=> Diphosphate + ADP-glucose (R00948, EC 2.7.7.27). Catalysed by glucose-1-phosphate adenylyltransferase: glgC (LUX29_07760).
2) ADP-glucose <=> Amylose. ADP-glucose + Amylose <=> ADP + Amylose (R02421, EC 2.4.1.21). Catalysed by starch synthase: glgA (LUX29_07755).
3) Amylose <=> Starch (R02110, EC 2.4.1.18). Catalysed by 1,4-alpha-glucan branching enzyme: glgB (LUX29_06690).
4) Starch <=> Maltodextrin. Starch + n H2O <=> (n+1) Maltodextrin (R11261, EC 3.2.1.68). Catalysed by isoamylase: glgX (LUX29_07955).
5) Maltodextrin <=> 1-alpha-D-[(1->4)-alpha-D-Glucosyl](n-1)-alpha-D-glucopyranoside (R01824, EC 5.4.99.15). Catalysed by (1->4)-alpha-D-glucan 1-alpha-D-glucosylmutase: treY (LUX29_20815).
6) 1-alpha-D-[(1->4)-alpha-D-Glucosyl](n-1)-alpha-D-glucopyranoside <=> alpha,alpha-Trehalose. 1-alpha-D-[(1->4)-alpha-D-Glucosyl](n-1)-alpha-D-glucopyranoside + H2O <=> alpha,alpha-Trehalose + Maltodextrin (R11256, EC 3.2.1.141). Catalysed by maltooligosyltrehalose trehalohydrolase: treZ (LUX29_20830).

## Adenine ribonucleotide degradation, AMP => Urate (module M00958, complete in this genome)
1) AMP <=> IMP. Reaction R00181.
2) IMP <=> Inosine. IMP + H2O <=> Inosine + Orthophosphate (R01126, EC 3.1.3.5). Catalysed by 5'/3'-nucleotidase: surE (LUX29_11195).
3) From the substrate of step 1: AMP <=> Adenosine. AMP + H2O <=> Adenosine + Orthophosphate (R00183, EC 3.1.3.5). Catalysed by 5'/3'-nucleotidase: surE.
4) Adenosine <=> Inosine. Adenosine + H2O <=> Inosine + Ammonia (R01560, EC 3.5.4.4). Catalysed by purine-nucleoside/S-methyl-5'-thioadenosine phosphorylase / adenosine deaminase: pgeF (LUX29_06980).
5) Inosine <=> Hypoxanthine. Inosine + Orthophosphate <=> Hypoxanthine + alpha-D-Ribose 1-phosphate (R01863, EC 2.4.2.1). Catalysed by purine-nucleoside/S-methyl-5'-thioadenosine phosphorylase / adenosine deaminase: pgeF.
6) Hypoxanthine <=> Xanthine. Hypoxanthine + NAD+ + H2O <=> Xanthine + NADH + H+ (R01768, EC 1.17.1.4). Catalysed by xanthine dehydrogenase YagR molybdenum-binding subunit: LUX29_04140; xanthine dehydrogenase YagS FAD-binding subunit: LUX29_00790; xanthine dehydrogenase small subunit: xdhA (LUX29_06625), xdhA (LUX29_12975); xanthine dehydrogenase large subunit: xdhB (LUX29_06630), xdhB (LUX29_12970); xanthine dehydrogenase YagT iron-sulfur-binding subunit: LUX29_00250, LUX29_01740, paoA (LUX29_04130), LUX29_17970.
7) Xanthine <=> Urate. Xanthine + NAD+ + H2O <=> Urate + NADH + H+ (R02103, EC 1.17.1.4). Catalysed by xanthine dehydrogenase YagR molybdenum-binding subunit: LUX29_04140; xanthine dehydrogenase YagS FAD-binding subunit: LUX29_00790; xanthine dehydrogenase small subunit: xdhA; xanthine dehydrogenase large subunit: xdhB; xanthine dehydrogenase YagT iron-sulfur-binding subunit: LUX29_00250, LUX29_01740, paoA, LUX29_17970.

## Guanine ribonucleotide biosynthesis, IMP => GDP,GTP (module M00050, complete in this genome)
1) IMP <=> Xanthosine 5'-phosphate. IMP + NAD+ + H2O <=> Xanthosine 5'-phosphate + NADH + H+ (R01130, EC 1.1.1.205). Catalysed by IMP dehydrogenase: guaB (LUX29_08145).
2) Xanthosine 5'-phosphate <=> GMP. ATP + Xanthosine 5'-phosphate + Ammonia <=> AMP + Diphosphate + GMP (R01230, EC 6.3.5.2). Catalysed by GMP synthase (glutamine-hydrolysing): guaA (LUX29_01165). Alternatively: ATP + Xanthosine 5'-phosphate + L-Glutamine + H2O <=> AMP + Diphosphate + GMP + L-Glutamate (R01231, EC 6.3.5.2). Catalysed by GMP synthase (glutamine-hydrolysing): guaA.
3) GMP <=> GDP. ATP + GMP <=> ADP + GDP (R00332, EC 2.7.4.8). Catalysed by guanylate kinase: gmk (LUX29_15490).
4) GDP <=> GTP. ATP + GDP <=> ADP + GTP (R00330, EC 2.7.4.6). Catalysed by nucleoside-diphosphate kinase: ndk (LUX29_15435).

## Coenzyme A biosynthesis, pantothenate => CoA (module M00120, complete in this genome)
1) Pantothenate <=> D-4'-Phosphopantothenate. ATP + Pantothenate <=> ADP + D-4'-Phosphopantothenate (R03018, EC 2.7.1.33). Catalysed by type I pantothenate kinase: coaA (LUX29_02375).
2) D-4'-Phosphopantothenate <=> (R)-4'-Phosphopantothenoyl-L-cysteine. CTP + D-4'-Phosphopantothenate + L-Cysteine <=> CMP + Diphosphate + (R)-4'-Phosphopantothenoyl-L-cysteine (R04231, EC 6.3.2.5). Catalysed by phosphopantothenoylcysteine decarboxylase / phosphopantothenate---cysteine ligase: coaBC (LUX29_22165).
3) (R)-4'-Phosphopantothenoyl-L-cysteine <=> Pantetheine 4'-phosphate. (R)-4'-Phosphopantothenoyl-L-cysteine <=> Pantetheine 4'-phosphate + CO2 (R03269, EC 4.1.1.36). Catalysed by phosphopantothenoylcysteine decarboxylase / phosphopantothenate---cysteine ligase: coaBC.
4) Pantetheine 4'-phosphate <=> Dephospho-CoA. ATP + Pantetheine 4'-phosphate <=> Diphosphate + Dephospho-CoA (R03035, EC 2.7.7.3). Catalysed by pantetheine-phosphate adenylyltransferase: coaD (LUX29_12055).
5) Dephospho-CoA <=> CoA. ATP + Dephospho-CoA <=> ADP + CoA (R00130, EC 2.7.1.24). Catalysed by dephospho-CoA kinase: coaE (LUX29_02725).

## Pyrimidine deoxyribonucleotide biosynthesis, UDP => dTTP (module M00938, complete in this genome)
1) UDP <=> dUDP. Reaction R02018.
2) dUDP <=> dUTP. ATP + dUDP <=> ADP + dUTP (R02331, EC 2.7.4.6). Catalysed by nucleoside-diphosphate kinase: ndk.
3) dUTP <=> dUMP. dUTP + H2O <=> dUMP + Diphosphate (R02100, EC 3.6.1.23). Catalysed by dUTP diphosphatase: dut (LUX29_22160).
4) dUMP <=> dTMP. 5,10-Methylenetetrahydrofolate + dUMP + NADPH + H+ <=> Tetrahydrofolate + dTMP + NADP+ (R06613, EC 2.1.1.148). Catalysed by thymidylate synthase (FAD): thyX (LUX29_10705).
5) dTMP <=> dTDP. ATP + dTMP <=> ADP + dTDP (R02094, EC 2.7.4.9). Catalysed by dTMP kinase: tmk (LUX29_13045).
6) dTDP <=> dTTP. ATP + dTDP <=> ADP + dTTP (R02093, EC 2.7.4.6). Catalysed by nucleoside-diphosphate kinase: ndk.

## Shikimate pathway, phosphoenolpyruvate + erythrose-4P => chorismate (module M00022, complete in this genome)
1) Phosphoenolpyruvate + D-Erythrose 4-phosphate <=> 2-Dehydro-3-deoxy-D-arabino-heptonate 7-phosphate. Reaction R01826.
2) 2-Dehydro-3-deoxy-D-arabino-heptonate 7-phosphate <=> 3-Dehydroquinate. 2-Dehydro-3-deoxy-D-arabino-heptonate 7-phosphate <=> 3-Dehydroquinate + Orthophosphate (R03083, EC 4.2.3.4). Catalysed by 3-dehydroquinate synthase: aroB (LUX29_04860).
3) 3-Dehydroquinate <=> 3-Dehydroshikimate. 3-Dehydroquinate <=> 3-Dehydroshikimate + H2O (R03084, EC 4.2.1.10). Catalysed by 3-dehydroquinate dehydratase II: aroQ (LUX29_01360).
4) 3-Dehydroshikimate <=> Shikimate. Reaction R02413.
5) Shikimate <=> Shikimate 3-phosphate. Reaction R02412.
6) Shikimate 3-phosphate <=> 5-O-(1-Carboxyvinyl)-3-phosphoshikimate. Phosphoenolpyruvate + Shikimate 3-phosphate <=> Orthophosphate + 5-O-(1-Carboxyvinyl)-3-phosphoshikimate (R03460, EC 2.5.1.19). Catalysed by 3-phosphoshikimate 1-carboxyvinyltransferase: aroA (LUX29_02325).
7) 5-O-(1-Carboxyvinyl)-3-phosphoshikimate <=> Chorismate. 5-O-(1-Carboxyvinyl)-3-phosphoshikimate <=> Chorismate + Orthophosphate (R01714, EC 4.2.3.5). Catalysed by chorismate synthase: aroC (LUX29_09285).

## Tryptophan biosynthesis, chorismate => tryptophan (module M00023, complete in this genome)
1) Chorismate <=> Anthranilate. Reaction R00985 or R00986.
2) Anthranilate <=> N-(5-Phospho-D-ribosyl)anthranilate. N-(5-Phospho-D-ribosyl)anthranilate + Diphosphate <=> Anthranilate + 5-Phospho-alpha-D-ribose 1-diphosphate (R01073, EC 2.4.2.18). Catalysed by anthranilate phosphoribosyltransferase: trpD (LUX29_14925).
3) N-(5-Phospho-D-ribosyl)anthranilate <=> 1-(2-Carboxyphenylamino)-1-deoxy-D-ribulose 5-phosphate (R03509, EC 5.3.1.24). Catalysed by phosphoribosylanthranilate isomerase: LUX29_02105.
4) 1-(2-Carboxyphenylamino)-1-deoxy-D-ribulose 5-phosphate <=> Indoleglycerol phosphate. 1-(2-Carboxyphenylamino)-1-deoxy-D-ribulose 5-phosphate <=> Indoleglycerol phosphate + CO2 + H2O (R03508, EC 4.1.1.48). Catalysed by indole-3-glycerol phosphate synthase: trpC (LUX29_14930).
5) Indoleglycerol phosphate <=> L-Tryptophan. L-Serine + Indoleglycerol phosphate <=> L-Tryptophan + D-Glyceraldehyde 3-phosphate + H2O (R02722, EC 4.2.1.20). Catalysed by tryptophan synthase alpha chain: trpA (LUX29_02115); tryptophan synthase beta chain: trpB (LUX29_02110).

## Entner-Doudoroff pathway, glucose-6P => glyceraldehyde-3P + pyruvate (module M00008, complete in this genome)
1) beta-D-Glucose 6-phosphate <=> D-Glucono-1,5-lactone 6-phosphate. Reaction R02736 (zwf), as in step 1 of module M00004.
2) D-Glucono-1,5-lactone 6-phosphate <=> 6-Phospho-D-gluconate. Reaction R02035 (pgl), as in step 2 of module M00004.
3) 6-Phospho-D-gluconate <=> 2-Dehydro-3-deoxy-6-phospho-D-gluconate. 6-Phospho-D-gluconate <=> 2-Dehydro-3-deoxy-6-phospho-D-gluconate + H2O (R02036, EC 4.2.1.12). Catalysed by phosphogluconate dehydratase: edd (LUX29_20935).
4) 2-Dehydro-3-deoxy-6-phospho-D-gluconate <=> D-Glyceraldehyde 3-phosphate + Pyruvate (R05605, EC 4.1.2.14). Catalysed by 2-dehydro-3-deoxyphosphogluconate aldolase / (4S)-4-hydroxy-2-oxoglutarate aldolase: eda (LUX29_01230).

## dTDP-L-Rha biosynthesis, Glc-1P => dTDP-L-Rha (module M00793, complete in this genome)
1) D-Glucose 1-phosphate <=> dTDP-glucose. dTTP + D-Glucose 1-phosphate <=> Diphosphate + dTDP-glucose (R02328, EC 2.7.7.24). Catalysed by glucose-1-phosphate thymidylyltransferase: rfbA (LUX29_02595).
2) dTDP-glucose <=> dTDP-4-oxo-6-deoxy-D-glucose. dTDP-glucose <=> dTDP-4-oxo-6-deoxy-D-glucose + H2O (R06513, EC 4.2.1.46). Catalysed by dTDP-glucose 4,6-dehydratase: rfbB (LUX29_02585).
3) dTDP-4-oxo-6-deoxy-D-glucose <=> dTDP-4-dehydro-beta-L-rhamnose (R06514, EC 5.1.3.13). Catalysed by dTDP-4-dehydrorhamnose 3,5-epimerase: rfbC (LUX29_02590).
4) dTDP-4-dehydro-beta-L-rhamnose <=> dTDP-L-rhamnose. dTDP-L-rhamnose + NADP+ <=> dTDP-4-dehydro-beta-L-rhamnose + NADPH + H+ (R02777, EC 1.1.1.133). Catalysed by dTDP-4-dehydrorhamnose reductase: rfbD (LUX29_02580).

## Lipoic acid biosynthesis, plants and bacteria, octanoyl-ACP => dihydrolipoyl-E2/H (module M00881, complete in this genome)
1) Octanoyl-[acp] <=> [Lipoyl-carrier protein E2]-N6-octanoyl-L-lysine. Octanoyl-[acp] + Lipoyl-carrier protein E2 <=> [Lipoyl-carrier protein E2]-N6-octanoyl-L-lysine + Acyl-carrier protein (R12427, EC 2.3.1.181). Catalysed by lipoyl(octanoyl) transferase: lipB (LUX29_16655).
2) [Lipoyl-carrier protein E2]-N6-octanoyl-L-lysine <=> Enzyme N6-(dihydrolipoyl)lysine. [Lipoyl-carrier protein E2]-N6-octanoyl-L-lysine + [Fe-S] cluster scaffold protein carrying a [4Fe-4S]2+ cluster + 2 S-Adenosyl-L-methionine + 2 Reduced [2Fe-2S] ferredoxin + 8 H+ <=> Enzyme N6-(dihydrolipoyl)lysine + [Fe-S] cluster scaffold protein + 2 Hydrogen sulfide + 4 Fe2+ + 2 L-Methionine + 2 5'-Deoxyadenosine + 2 Oxidized [2Fe-2S] ferredoxin (R12423, EC 2.8.1.8). Catalysed by lipoyl synthase: lipA (LUX29_14855).
3) From the substrate of step 1: Octanoyl-[acp] <=> [Glycine cleavage system H]-N6-octanoyl-L-lysine. Octanoyl-[acp] + Glycine cleavage system H <=> [Glycine cleavage system H]-N6-octanoyl-L-lysine + Acyl-carrier protein (R12428, EC 2.3.1.181). Catalysed by lipoyl(octanoyl) transferase: lipB.
4) [Glycine cleavage system H]-N6-octanoyl-L-lysine <=> Dihydrolipoylprotein. [Glycine cleavage system H]-N6-octanoyl-L-lysine + [Fe-S] cluster scaffold protein carrying a [4Fe-4S]2+ cluster + 2 S-Adenosyl-L-methionine + 2 Reduced [2Fe-2S] ferredoxin + 8 H+ <=> Dihydrolipoylprotein + [Fe-S] cluster scaffold protein + 2 Hydrogen sulfide + 4 Fe2+ + 2 L-Methionine + 2 5'-Deoxyadenosine + 2 Oxidized [2Fe-2S] ferredoxin (R12424, EC 2.8.1.8). Catalysed by lipoyl synthase: lipA.

## Betaine degradation, bacteria, betaine => pyruvate (module M00975, complete in this genome)
1) Betaine <=> N,N-Dimethylglycine. Reaction R13016.
2) N,N-Dimethylglycine <=> Sarcosine. Reaction R01564 or R01565 or R13028.
3) Sarcosine <=> Glycine. Sarcosine + H2O + Oxygen <=> Glycine + Formaldehyde + Hydrogen peroxide (R00610, EC 1.5.3.1). Catalysed by sarcosine oxidase: solA (LUX29_20150); sarcosine oxidase, subunit alpha: LUX29_10365; sarcosine oxidase, subunit gamma: soxG (LUX29_10360). Alternatively: Sarcosine + Tetrahydrofolate + Oxygen <=> Glycine + 5,10-Methylenetetrahydrofolate + Hydrogen peroxide (R12967, EC 1.5.3.24). Catalysed by sarcosine oxidase, subunit alpha: LUX29_10365; sarcosine oxidase, subunit gamma: soxG.
4) Glycine <=> L-Serine. 5,10-Methylenetetrahydrofolate + Glycine + H2O <=> Tetrahydrofolate + L-Serine (R00945, EC 2.1.2.1). Catalysed by glycine hydroxymethyltransferase: LUX29_11680.
5) L-Serine <=> Pyruvate. L-Serine <=> Pyruvate + Ammonia (R00220, EC 4.3.1.19). Catalysed by threonine dehydratase: eutB (LUX29_03015), ilvA (LUX29_15720).

## Guanine ribonucleotide degradation, GMP => Urate (module M00959, complete in this genome)
1) GMP <=> Guanosine. GMP + H2O <=> Guanosine + Orthophosphate (R01227, EC 3.1.3.5). Catalysed by 5'/3'-nucleotidase: surE.
2) Guanosine <=> Guanine. Guanosine + Orthophosphate <=> Guanine + alpha-D-Ribose 1-phosphate (R02147, EC 2.4.2.1). Catalysed by purine-nucleoside/S-methyl-5'-thioadenosine phosphorylase / adenosine deaminase: pgeF.
3) Guanine <=> Xanthine. Guanine + H2O <=> Xanthine + Ammonia (R01676, EC 3.5.4.3). Catalysed by guanine deaminase: guaD (LUX29_06660), guaD (LUX29_12960).
4) Xanthine <=> Urate. Reaction R02103 (LUX29_04140, LUX29_00790, xdhA, xdhB, LUX29_00250, LUX29_01740, paoA, LUX29_17970), as in step 7 of module M00958.

## Adenine ribonucleotide biosynthesis, IMP => ADP,ATP (module M00049, complete in this genome)
1) IMP <=> N6-(1,2-Dicarboxyethyl)-AMP. GTP + IMP + L-Aspartate <=> GDP + Orthophosphate + N6-(1,2-Dicarboxyethyl)-AMP (R01135, EC 6.3.4.4). Catalysed by adenylosuccinate synthase: LUX29_18580.
2) N6-(1,2-Dicarboxyethyl)-AMP <=> AMP. N6-(1,2-Dicarboxyethyl)-AMP <=> Fumarate + AMP (R01083, EC 4.3.2.2). Catalysed by adenylosuccinate lyase: purB.
3) AMP => ADP. Reaction R00127 or R00333.
4) ADP <=> ATP. ATP + NDP <=> ADP + Nucleoside triphosphate (R00331, EC 2.7.4.6). Catalysed by nucleoside-diphosphate kinase: ndk.

## Histidine degradation, histidine => N-formiminoglutamate => glutamate (module M00045, complete in this genome)
1) L-Histidine <=> Urocanate. L-Histidine <=> Urocanate + Ammonia (R01168, EC 4.3.1.3). Catalysed by histidine ammonia-lyase: hutH (LUX29_02920).
2) Urocanate <=> 4-Imidazolone-5-propanoate. Reaction R02914.
3) 4-Imidazolone-5-propanoate <=> N-Formimino-L-glutamate. 4-Imidazolone-5-propanoate + H2O <=> N-Formimino-L-glutamate (R02288, EC 3.5.2.7). Catalysed by imidazolonepropionase: hutI (LUX29_02925).
4) N-Formimino-L-glutamate <=> N-Formyl-L-glutamate. Reaction R02286.
5) N-Formyl-L-glutamate <=> L-Glutamate. N-Formyl-L-glutamate + H2O <=> Formate + L-Glutamate (R00525, EC 3.5.1.68). Catalysed by N-formylglutamate deformylase: hutG (LUX29_02915).

## Propanoyl-CoA metabolism, propanoyl-CoA => succinyl-CoA (module M00741, complete in this genome)
1) Propanoyl-CoA <=> (S)-Methylmalonyl-CoA. ATP + Propanoyl-CoA + HCO3- <=> ADP + Orthophosphate + (S)-Methylmalonyl-CoA (R01859, EC 6.4.1.3). Catalysed by propionyl-CoA carboxylase alpha subunit: LUX29_22075; propionyl-CoA carboxylase beta subunit: LUX29_03315.
2) (S)-Methylmalonyl-CoA <=> (R)-Methylmalonyl-CoA. (R)-Methylmalonyl-CoA <=> (S)-Methylmalonyl-CoA (R02765, EC 5.1.99.1). Catalysed by methylmalonyl-CoA/ethylmalonyl-CoA epimerase: mce (LUX29_11395).
3) (R)-Methylmalonyl-CoA <=> Succinyl-CoA (R00833, EC 5.4.99.2). Catalysed by methylmalonyl-CoA mutase: scpA (LUX29_16595), LUX29_16600.

## Phosphatidylcholine (PC) biosynthesis, PE => PC (module M00091, complete in this genome)
1) Phosphatidylethanolamine <=> Phosphatidyl-N-methylethanolamine. S-Adenosyl-L-methionine + Phosphatidylethanolamine <=> S-Adenosyl-L-homocysteine + Phosphatidyl-N-methylethanolamine (R02056, EC 2.1.1.17). Catalysed by phosphatidylethanolamine/phosphatidyl-N-methylethanolamine N-methyltransferase: LUX29_02135, LUX29_10080.
2) Phosphatidyl-N-methylethanolamine <=> Phosphatidyl-N-dimethylethanolamine. S-Adenosyl-L-methionine + Phosphatidyl-N-methylethanolamine <=> S-Adenosyl-L-homocysteine + Phosphatidyl-N-dimethylethanolamine (R03424, EC 2.1.1.71). Catalysed by phosphatidylethanolamine/phosphatidyl-N-methylethanolamine N-methyltransferase: LUX29_02135, LUX29_10080.
3) Phosphatidyl-N-dimethylethanolamine <=> Phosphatidylcholine. S-Adenosyl-L-methionine + Phosphatidyl-N-dimethylethanolamine <=> S-Adenosyl-L-homocysteine + Phosphatidylcholine (R01320, EC 2.1.1.71). Catalysed by phosphatidylethanolamine/phosphatidyl-N-methylethanolamine N-methyltransferase: LUX29_02135, LUX29_10080.

## Cysteine biosynthesis, serine => cysteine (module M00021, complete in this genome)
1) L-Serine <=> O-Acetyl-L-serine. L-Serine + Acetyl-CoA <=> O-Acetyl-L-serine + CoA (R00586, EC 2.3.1.30). Catalysed by serine O-acetyltransferase: cysE (LUX29_16420).
2) O-Acetyl-L-serine + Hydrogen sulfide <=> L-Cysteine. O-Acetyl-L-serine + Hydrogen sulfide <=> L-Cysteine + Acetate (R00897, EC 2.5.1.47). Catalysed by cysteine synthase: LUX29_15695.

## Proline biosynthesis, glutamate => proline (module M00015, complete in this genome)
1) L-Glutamate <=> L-Glutamyl 5-phosphate. ATP + L-Glutamate <=> ADP + L-Glutamyl 5-phosphate (R00239, EC 2.7.2.11). Catalysed by glutamate 5-kinase: proB (LUX29_05540).
2) L-Glutamyl 5-phosphate <=> L-Glutamate 5-semialdehyde. Reaction R03313.
3) L-Glutamate 5-semialdehyde <=> (S)-1-Pyrroline-5-carboxylate. L-Glutamate 5-semialdehyde <=> (S)-1-Pyrroline-5-carboxylate + H2O (R03314). Non-enzymatic.
4) (S)-1-Pyrroline-5-carboxylate <=> L-Proline. L-Proline + NADP+ <=> (S)-1-Pyrroline-5-carboxylate + NADPH + H+ (R01251, EC 1.5.1.2). Catalysed by pyrroline-5-carboxylate reductase: proC (LUX29_07005).

## UDP-Glc biosynthesis, Glc => UDP-Glc (module M00549, complete in this genome)
1) alpha-D-Glucose <=> alpha-D-Glucose 6-phosphate. ATP + alpha-D-Glucose <=> ADP + alpha-D-Glucose 6-phosphate (R01786, EC 2.7.1.2). Catalysed by glucokinase: LUX29_21970.
2) alpha-D-Glucose 6-phosphate <=> D-Glucose 1-phosphate. Reaction R00959.
3) D-Glucose 1-phosphate <=> UDP-glucose. UTP + D-Glucose 1-phosphate <=> Diphosphate + UDP-glucose (R00289, EC 2.7.7.9). Catalysed by UTP--glucose-1-phosphate uridylyltransferase: galU (LUX29_08805).

## CAM (Crassulacean acid metabolism), light (module M00169, complete in this genome)
1) (S)-Malate <=> Pyruvate + CO2. (S)-Malate + NADP+ <=> Pyruvate + CO2 + NADPH + H+ (R00216, EC 1.1.1.40). Catalysed by malate dehydrogenase (oxaloacetate-decarboxylating)(NADP+): LUX29_15865.
2) Pyruvate <=> Phosphoenolpyruvate. ATP + Pyruvate + Orthophosphate <=> AMP + Phosphoenolpyruvate + Diphosphate (R00206, EC 2.7.9.1). Catalysed by pyruvate, orthophosphate dikinase: ppdK (LUX29_09465).

## Ectoine degradation, ectoine => aspartate (module M00919, complete in this genome)
1) Ectoine <=> N(alpha)-Acetyl-L-2,4-diaminobutyrate. Ectoine + H2O <=> N(alpha)-Acetyl-L-2,4-diaminobutyrate (R09800, EC 3.5.4.44). Catalysed by ectoine hydrolase: doeA (LUX29_03025).
2) N(alpha)-Acetyl-L-2,4-diaminobutyrate <=> L-2,4-Diaminobutanoate. N(alpha)-Acetyl-L-2,4-diaminobutyrate + H2O <=> L-2,4-Diaminobutanoate + Acetate (R09801, EC 3.5.1.125). Catalysed by N2-acetyl-L-2,4-diaminobutanoate deacetylase: doeB (LUX29_03030).
3) L-2,4-Diaminobutanoate <=> L-Aspartate 4-semialdehyde. Reaction R06977.
4) L-Aspartate 4-semialdehyde <=> L-Aspartate. Reaction R09805.

## Zeaxanthin biosynthesis, lycopene => beta-carotene => zeaxanthin (module M01045, complete in this genome)
1) Lycopene <=> gamma-Carotene (R05341, EC 5.5.1.19). Catalysed by lycopene beta-cyclase: crtY (LUX29_07825).
2) gamma-Carotene <=> beta-Carotene (R03824, EC 5.5.1.19). Catalysed by lycopene beta-cyclase: crtY.
3) beta-Carotene => beta-Cryptoxanthin. Reaction R07558.
4) beta-Cryptoxanthin => Zeaxanthin. Reaction R07559.

## Citrate cycle (TCA cycle, Krebs cycle) (module M00009, partly present)
1) Acetyl-CoA + Oxaloacetate <=> Citrate. Reaction R00351 (gltA), as in step 1 of module M00010.
2) Citrate <=> Isocitrate. Reaction R01325 (acnA), as in step 2 of module M00010. Then: Reaction R01900 (acnA), as in step 2 of module M00010. Alternatively: Reaction R01324 (acnA), as in step 2 of module M00010.
3) Isocitrate <=> 2-Oxoglutarate. Reaction R01899 (LUX29_17400), as in step 3 of module M00010. Then: Reaction R00268 (LUX29_17400), as in step 3 of module M00010. Alternatively: Reaction R00267 (LUX29_17400), as in step 3 of module M00010.
4) 2-Oxoglutarate + Enzyme N6-(lipoyl)lysine => [Dihydrolipoyllysine-residue succinyltransferase] S-succinyldihydrolipoyllysine. 2-Oxoglutarate + Thiamin diphosphate <=> 3-Carboxy-1-hydroxypropyl-ThPP + CO2 (R00621, EC 1.2.4.2). Catalysed by 2-oxoglutarate dehydrogenase E1 component: LUX29_02840. Then: 3-Carboxy-1-hydroxypropyl-ThPP + Enzyme N6-(lipoyl)lysine <=> [Dihydrolipoyllysine-residue succinyltransferase] S-succinyldihydrolipoyllysine + Thiamin diphosphate (R03316, EC 1.2.4.2). Catalysed by 2-oxoglutarate dehydrogenase E1 component: LUX29_02840. Alternatively: 2-Oxoglutarate + Enzyme N6-(lipoyl)lysine <=> [Dihydrolipoyllysine-residue succinyltransferase] S-succinyldihydrolipoyllysine + CO2 (R01700, EC 1.2.4.2). Catalysed by 2-oxoglutarate dehydrogenase E1 component: LUX29_02840.
5) [Dihydrolipoyllysine-residue succinyltransferase] S-succinyldihydrolipoyllysine => Succinyl-CoA + Enzyme N6-(dihydrolipoyl)lysine. Succinyl-CoA + Enzyme N6-(dihydrolipoyl)lysine <=> CoA + [Dihydrolipoyllysine-residue succinyltransferase] S-succinyldihydrolipoyllysine (R02570, EC 2.3.1.61). Catalysed by 2-oxoglutarate dehydrogenase E2 component (dihydrolipoamide succinyltransferase): odhB (LUX29_02845).
6) Enzyme N6-(dihydrolipoyl)lysine <=> Enzyme N6-(lipoyl)lysine. Enzyme N6-(dihydrolipoyl)lysine + NAD+ <=> Enzyme N6-(lipoyl)lysine + NADH + H+ (R07618, EC 1.8.1.4). Catalysed by dihydrolipoyl dehydrogenase: lpdA (LUX29_02860), lpdA (LUX29_14865).
7) Succinyl-CoA <=> Succinate. ATP + Succinate + CoA <=> ADP + Orthophosphate + Succinyl-CoA (R00405, EC 6.2.1.5). Catalysed by succinyl-CoA synthetase alpha subunit: sucD (LUX29_02835); succinyl-CoA synthetase beta subunit: sucC (LUX29_02830).
8) Succinate <=> Fumarate. Quinone + Succinate <=> Hydroquinone + Fumarate (R02164, EC 1.3.5.1). Catalysed by succinate dehydrogenase iron-sulfur subunit: LUX29_05440; succinate dehydrogenase cytochrome b subunit: sdhC (LUX29_05410); succinate dehydrogenase membrane anchor subunit: sdhD (LUX29_05415).
9) Fumarate <=> (S)-Malate. (S)-Malate <=> Fumarate + H2O (R01082, EC 4.2.1.2). Catalysed by fumarate hydratase, class I: LUX29_18390; fumarate hydratase, class II: fumC (LUX29_07580).
10) (S)-Malate <=> Oxaloacetate. Reaction R00342 (mdh), as in step 6 of module M00012. Alternatively: (S)-Malate + Quinone <=> Oxaloacetate + Hydroquinone (R00361, EC 1.1.5.4). Catalysed by malate dehydrogenase (quinone): mqo (LUX29_04715).

## Reductive pentose phosphate cycle (Calvin cycle) (module M00165, partly present)
1) CO2 + D-Ribulose 1,5-bisphosphate <=> 3-Phospho-D-glycerate. D-Ribulose 1,5-bisphosphate + CO2 + H2O <=> 2 3-Phospho-D-glycerate (R00024, EC 4.1.1.39). Catalysed by ribulose-bisphosphate carboxylase large chain: LUX29_08100; ribulose-bisphosphate carboxylase small chain: LUX29_08095.
2) 3-Phospho-D-glycerate <=> 3-Phospho-D-glyceroyl phosphate. Reaction R01512.
3) 3-Phospho-D-glyceroyl phosphate <=> D-Glyceraldehyde 3-phosphate. Reaction R01061 (gap), as in step 5 of module M00003.
4) D-Glyceraldehyde 3-phosphate <=> Glycerone phosphate. Reaction R01015 (tpiA), as in step 6 of module M00003.
5) D-Glyceraldehyde 3-phosphate + Glycerone phosphate <=> D-Fructose 1,6-bisphosphate. Reaction R01068 (fba, LUX29_08270), as in step 7 of module M00003.
6) D-Fructose 1,6-bisphosphate <=> D-Fructose 6-phosphate. Reaction R00762 (LUX29_07860, glpX), as in step 8 of module M00003.
7) D-Fructose 6-phosphate + D-Glyceraldehyde 3-phosphate <=> D-Erythrose 4-phosphate + D-Xylulose 5-phosphate. Reaction R01067 (tkt), as in step 8 of module M00004.
8) D-Erythrose 4-phosphate + Glycerone phosphate <=> Sedoheptulose 1,7-bisphosphate. Sedoheptulose 1,7-bisphosphate <=> Glycerone phosphate + D-Erythrose 4-phosphate (R01829, EC 4.1.2.13). Catalysed by fructose-bisphosphate aldolase, class II: fba; fructose-bisphosphate aldolase, class I: LUX29_08270.
9) From the product of step 7: D-Erythrose 4-phosphate + D-Fructose 6-phosphate <=> Sedoheptulose 7-phosphate + D-Glyceraldehyde 3-phosphate. Reaction R08575 (tal), as in step 7 of module M00004.
10) From the product of step 8: Sedoheptulose 1,7-bisphosphate <=> Sedoheptulose 7-phosphate. Sedoheptulose 1,7-bisphosphate + H2O <=> Sedoheptulose 7-phosphate + Orthophosphate (R01845, EC 3.1.3.11, 3.1.3.37). Catalysed by fructose-1,6-bisphosphatase II / sedoheptulose-1,7-bisphosphatase: glpX.
11) Sedoheptulose 7-phosphate + D-Glyceraldehyde 3-phosphate <=> D-Ribose 5-phosphate + D-Xylulose 5-phosphate. Reaction R01641 (tkt), as in step 6 of module M00004.
12) D-Ribose 5-phosphate <=> D-Ribulose 5-phosphate. Reaction R01056 (rpiA, rpiB), as in step 5 of module M00004.
13) From the product of step 11: D-Xylulose 5-phosphate <=> D-Ribulose 5-phosphate. Reaction R01529 (rpe), as in step 4 of module M00004.
14) D-Ribulose 5-phosphate <=> D-Ribulose 1,5-bisphosphate. Reaction R01523.

## KDO2-lipid A biosynthesis, Raetz pathway, LpxL-LpxM type (module M00060, partly present)
1) UDP-N-acetyl-alpha-D-glucosamine <=> UDP-3-O-(3-hydroxytetradecanoyl)-N-acetylglucosamine. (3R)-3-Hydroxytetradecanoyl-[acyl-carrier protein] + UDP-N-acetyl-alpha-D-glucosamine <=> Acyl-carrier protein + UDP-3-O-(3-hydroxytetradecanoyl)-N-acetylglucosamine (R04567, EC 2.3.1.129). Catalysed by UDP-N-acetylglucosamine acyltransferase: lpxA (LUX29_14975).
2) UDP-3-O-(3-hydroxytetradecanoyl)-N-acetylglucosamine <=> UDP-3-O-(3-hydroxytetradecanoyl)-D-glucosamine. UDP-3-O-(3-hydroxytetradecanoyl)-N-acetylglucosamine + H2O <=> UDP-3-O-(3-hydroxytetradecanoyl)-D-glucosamine + Acetate (R04587, EC 3.5.1.108). Catalysed by UDP-3-O-[3-hydroxymyristoyl] N-acetylglucosamine deacetylase: lpxC (LUX29_10595).
3) UDP-3-O-(3-hydroxytetradecanoyl)-D-glucosamine <=> UDP-2,3-bis(3-hydroxytetradecanoyl)glucosamine. UDP-3-O-(3-hydroxytetradecanoyl)-D-glucosamine + (3R)-3-Hydroxytetradecanoyl-[acyl-carrier protein] <=> UDP-2,3-bis(3-hydroxytetradecanoyl)glucosamine + Acyl-carrier protein (R04550, EC 2.3.1.191). Catalysed by UDP-3-O-[3-hydroxymyristoyl] glucosamine N-acyltransferase: lpxD (LUX29_14985).
4) UDP-2,3-bis(3-hydroxytetradecanoyl)glucosamine <=> Lipid X. UDP-2,3-bis(3-hydroxytetradecanoyl)glucosamine + H2O <=> UMP + Lipid X (R04549, EC 3.6.1.54). Catalysed by UDP-2,3-diacylglucosamine hydrolase: lpxI (LUX29_14970).
5) UDP-2,3-bis(3-hydroxytetradecanoyl)glucosamine + Lipid X <=> Lipid A disaccharide. UDP-2,3-bis(3-hydroxytetradecanoyl)glucosamine + Lipid X <=> UDP + Lipid A disaccharide (R04606, EC 2.4.1.182). Catalysed by lipid-A-disaccharide synthase: lpxB (LUX29_14965).
6) Lipid A disaccharide <=> 2,3,2'3'-Tetrakis(3-hydroxytetradecanoyl)-D-glucosaminyl-1,6-beta-D-glucosamine 1,4'-bisphosphate. ATP + Lipid A disaccharide <=> ADP + 2,3,2'3'-Tetrakis(3-hydroxytetradecanoyl)-D-glucosaminyl-1,6-beta-D-glucosamine 1,4'-bisphosphate (R04657, EC 2.7.1.130). Catalysed by tetraacyldisaccharide 4'-kinase: lpxK (LUX29_07685).
